Fatty Acid Degradation in an organism or community that the file does not name
Subsystem of bin5.fa_assembly.RAST.mdl (vicru93/Community-scale-metabolic-modelling-in-AD), a genome-scale metabolic model of an organism or community that the file does not name. It holds 4 reactions and 7 genes.
The model file names no subsystems; reactions are grouped by the subsystem or pathway that their identifiers have in BiGG, VMH, KEGG or MetaCyc, so a group may be only a fragment of its pathway.

- NAD + (S)-3-Hydroxybutyryl-CoA ⇌ NADH + H+ + Acetoacetyl-CoA in the cytosol. (S)-3-Hydroxybutanoyl-CoA:NAD+ oxidoreductase (EC 1.1.1.211, 1.1.1.35), encoded by bin5.fa_assembly.RAST.CDS.1600 and bin5.fa_assembly.RAST.CDS.556_mRNA and bin5.fa_assembly.RAST.CDS.556 and bin5.fa_assembly.RAST.CDS.1600_mRNA.
- 2 Acetyl-CoA ⇌ CoA + Acetoacetyl-CoA in the cytosol. Acetyl-CoA:acetyl-CoA C-acetyltransferase (EC 2.3.1.9), encoded by bin5.fa_assembly.RAST.CDS.1170 or bin5.fa_assembly.RAST.CDS.1170.
- (S)-3-Hydroxybutyryl-CoA → H2O + Crotonyl-CoA in the cytosol. (S)-3-Hydroxybutanoyl-CoA hydro-lyase (EC 4.2.1.17, 4.2.1.-, 4.2.1.55), encoded by bin5.fa_assembly.RAST.CDS.1600 and bin5.fa_assembly.RAST.CDS.556_mRNA and bin5.fa_assembly.RAST.CDS.556 and bin5.fa_assembly.RAST.CDS.1600_mRNA.
- Crotonyl-CoA + FADH2 → FAD + H+ + Butyryl-CoA in the cytosol. Butanoyl-CoA:oxygen 2-oxidoreductase (EC 1.3.3.6, 1.3.99.-, 1.3.99.2, 1.3.99.3, 1.3.8.1), encoded by bin5.fa_assembly.RAST.CDS.1946_mRNA and bin5.fa_assembly.RAST.CDS.1946.